Pathway: Cationic antimicrobial peptide (CAMP) resistance - Buchnera aphidicola W106 (Myzus persicae)
KEGG pathway bapw01503
Organism: Buchnera aphidicola W106 (Myzus persicae) (Prokaryotes > Bacteria > Enterobacteria > Buchnera)
The steps and any description are KEGG's general ones. This genome's genes are matched to them by orthology.
Class: Human Diseases > Drug resistance: antimicrobial

## Genes
  amib (BUMPW106_CDS00030): Amib [K01448; EC 3.5.1.28]
  htra (BUMPW106_CDS00366): Htra [K04771; EC 3.4.21.107]
  dsba (BUMPW106_CDS00169): Dsba [K03673; EC 1.8.4.15]
